AGORA2 Fusobacterium sp 4 8: Galactose metabolism
Organism: Fusobacterium sp 4 8
4 reactions and 5 genes.

reaction | equation | compartment | EC | gene rule | PMID
Galactokinase | ATP + D-Galactose → ADP + D-galactopyranose 1-phosphate + proton | cytosol | 2.7.1.6 | 469607.5.peg.16 | -
Galactose-1-Phosphate Uridylyltransferase | D-galactopyranose 1-phosphate + proton + UTP ⇌ Diphosphate + UDP-D-galactose(2-) | cytosol | 2.7.7.10, 2.7.7.64 | 469607.5.peg.14 | -
UDPglucose 4-Epimerase | UDPglucose ⇌ UDP-D-galactose(2-) | cytosol | 5.1.3.2 | 469607.5.peg.616 or 469607.5.peg.13 | -
UTP-Glucose-1-Phosphate Uridylyltransferase | D-Glucose 1-phosphate + proton + UTP ⇌ Diphosphate + UDPglucose | cytosol | 2.7.7.9 | 469607.5.peg.769 | -